L-proline biosynthesis I in an organism or community that the file does not name
Subsystem of BH (cumbof/muODE), a genome-scale metabolic model of an organism or community that the file does not name. It holds 9 reactions and 4 genes.

1. ATP:L-glutamate 5-phosphotransferase, EC 2.7.2.11
   ATP + L-Glutamate <-> ADP + L-Glutamyl 5-phosphate  (cytosol)
   Genes: CP136423_1_1575 or CP136423_1_937

2. L-glutamate-5-semialdehyde:NADP+ 5-oxidoreductase (phosphorylating), EC 1.2.1.41
   H+ + NADPH + L-Glutamyl 5-phosphate -> Phosphate + NADP + L-Glutamate5-semialdehyde  (cytosol)
   Genes: CP136423_1_1578

3. L-glutamate 5-semialdehyde dehydratase (spontaneous)
   L-Glutamate5-semialdehyde -> H2O + H+ + 1-Pyrroline-5-carboxylate  (cytosol)

4. L-Proline:NAD+ 5-oxidoreductase, EC 1.5.1.2
   2 H+ + NADH + 1-Pyrroline-5-carboxylate -> NAD + L-Proline  (cytosol)
   Genes: CP136423_1_440

5. proline oxidase, EC 1.5.1.2
   L-Proline + Ubiquinone-8 -> H+ + 1-Pyrroline-5-carboxylate + Ubiquinol-8  (cytosol)
   Genes: CP136423_1_440

6. L-Proline:NADP+ 5-oxidoreductase, EC 1.5.1.2
   2 H+ + NADPH + 1-Pyrroline-5-carboxylate -> NADP + L-Proline  (cytosol)
   Genes: CP136423_1_440

7. trans-4-Hydroxy-L-proline:NAD+ 5-oxidoreductase, EC 1.5.1.2
   NAD + trans-4-Hydroxy-L-proline -> 2 H+ + NADH + 3-Hydroxy-L-1-pyrroline-5-carboxylate  (cytosol)
   Genes: CP136423_1_440

8. trans-4-Hydroxy-L-proline:NADP+ 5-oxidoreductase, EC 1.5.1.2
   NADP + trans-4-Hydroxy-L-proline -> 2 H+ + NADPH + 3-Hydroxy-L-1-pyrroline-5-carboxylate  (cytosol)
   Genes: CP136423_1_440

9. (S)-4-Amino-5-oxopentanoate:NADP+ 5-oxidoreductase, EC 1.2.1.41
   NADPH + L-Glutamyl 1-phosphate -> Phosphate + NADP + L-Glutamate1-semialdehyde  (cytosol)
   Genes: CP136423_1_1578

Genes: CP136423_1_1575, CP136423_1_937, CP136423_1_440, CP136423_1_1578